Exchange and demand reactions in Caryophanales bacterium UBA3789
Subsystem of 1950268.0 (lanl/friendlyNets), a genome-scale metabolic model of Caryophanales bacterium UBA3789. It holds 77 reactions.

Boundary reactions, extracellular space, both ways: Galactose; Pb; L-alanylglycine; ala-L-Thr-L; ala-L-glu-L; Cd2+; Cbl; Cu2+; Cys-Gly; H+; K+; Gly-Met; Phosphate; L-Methionine; ala-L-asp-L; Gly-Phe; Spermidine; Gly-Cys; Putrescine; Gly-Gln; Vitamin B12r; Fe2+; Maltose; Gly-Tyr; Na+; Phosphonate; Hg2+; Ala-Leu; gly-asp-L; gly-pro-L; Gly-Leu; BIOT; Vitamin B12; gly-glu-L; Ala-Gln; Uracil; met-L-ala-L; gly-asn-L; Ala-His; Calomide; Ala-Ala; H2O; Mg; fe3; CO2.
Boundary reactions, cytosol, leaves the system: Biomass; glycogen(n-1); S-Adenosyl-4-methylthio-2-oxobutanoate.
Boundary reactions, extracellular space, enters the system: L-Lysine; NADP; Thiamin; Mn2+; Folate; Myristic acid; Riboflavin; Chorismate; L-Tryptophan; AMP; Glycerol; GSH; Thymidine; meso-2,6-Diaminopimelate; Zn2+; Co2+; Ca2+; CoA; 8-Amino-7-oxononanoate; Heme; ddca; Cl-; L-Isoleucine; L-Valine; L-Arginine; S-Adenosyl-L-methionine; Deoxyinosine; 1,2-Diacyl-sn-glycerol dioctadecanoyl.
Boundary reactions, extracellular space, leaves the system: 7-8-Diaminononanoate.